Pathway: Microbial metabolism in diverse environments - Brucella suis bv. 3 (part 1 of 2)
KEGG pathway bsz01120
Organism: Brucella suis bv. 3 (Prokaryotes > Bacteria > Alphaproteobacteria > Brucella)
Projected from a reference pathway through KEGG orthologs, so not all of it need apply to this organism.
Class: Pathway map

Pentose phosphate pathway (Pentose phosphate cycle) (module M00004, complete in this genome):
(1) beta-D-Glucose 6-phosphate <=> D-Glucono-1,5-lactone 6-phosphate. beta-D-Glucose 6-phosphate + NADP+ <=> D-Glucono-1,5-lactone 6-phosphate + NADPH + H+ (R02736, EC 1.1.1.363, 1.1.1.49). Catalysed by glucose-6-phosphate 1-dehydrogenase: zwf (DK67_2736). Alternatively: beta-D-Glucose 6-phosphate + NAD+ <=> D-Glucono-1,5-lactone 6-phosphate + NADH + H+ (R10907, EC 1.1.1.363). Catalysed by glucose-6-phosphate 1-dehydrogenase: zwf.
(2) D-Glucono-1,5-lactone 6-phosphate <=> 6-Phospho-D-gluconate. D-Glucono-1,5-lactone 6-phosphate + H2O <=> 6-Phospho-D-gluconate (R02035, EC 3.1.1.31). Catalysed by 6-phosphogluconolactonase: pgl (DK67_2737).
(3) 6-Phospho-D-gluconate <=> D-Ribulose 5-phosphate. 6-Phospho-D-gluconate + NADP+ <=> D-Ribulose 5-phosphate + CO2 + NADPH + H+ (R01528, EC 1.1.1.44). Catalysed by 6-phosphogluconate dehydrogenase: gnd (DK67_2138). Alternatively: 6-Phospho-D-gluconate + NAD+ <=> D-Ribulose 5-phosphate + CO2 + NADH + H+ (R10221, EC 1.1.1.343). Catalysed by 6-phosphogluconate dehydrogenase: gnd.
(4) D-Ribulose 5-phosphate <=> D-Xylulose 5-phosphate (R01529, EC 5.1.3.1). Catalysed by ribulose-phosphate 3-epimerase: rpe (DK67_1754).
(5) From the product of step 3: D-Ribulose 5-phosphate <=> D-Ribose 5-phosphate. D-Ribose 5-phosphate <=> D-Ribulose 5-phosphate (R01056, EC 5.3.1.6). Catalysed by ribose 5-phosphate isomerase A: rpiA (DK67_1904).
(6) D-Ribose 5-phosphate + D-Xylulose 5-phosphate <=> Sedoheptulose 7-phosphate + D-Glyceraldehyde 3-phosphate. Sedoheptulose 7-phosphate + D-Glyceraldehyde 3-phosphate <=> D-Ribose 5-phosphate + D-Xylulose 5-phosphate (R01641, EC 2.2.1.1). Catalysed by transketolase: tkt (DK67_608).
(7) Sedoheptulose 7-phosphate + D-Glyceraldehyde 3-phosphate <=> D-Erythrose 4-phosphate + D-Fructose 6-phosphate (R08575, EC 2.2.1.2). Catalysed by transaldolase: fsa (DK67_544).
(8) D-Erythrose 4-phosphate + D-Xylulose 5-phosphate <=> D-Fructose 6-phosphate + D-Glyceraldehyde 3-phosphate. D-Fructose 6-phosphate + D-Glyceraldehyde 3-phosphate <=> D-Erythrose 4-phosphate + D-Xylulose 5-phosphate (R01067, EC 2.2.1.1). Catalysed by transketolase: tkt.
(9) D-Fructose 6-phosphate <=> alpha-D-Glucose 6-phosphate. alpha-D-Glucose 6-phosphate <=> D-Fructose 6-phosphate (R13199, EC 5.3.1.9). Catalysed by glucose-6-phosphate isomerase: DK67_1231.
(10) alpha-D-Glucose 6-phosphate <=> beta-D-Glucose 6-phosphate (R02739, EC 5.3.1.9). Catalysed by glucose-6-phosphate isomerase: DK67_1231.

Denitrification, nitrate => nitrogen (module M00529, complete in this genome):
(1) Nitrate <=> Nitrite. Nitrite + Acceptor + H2O <=> Nitrate + Reduced acceptor (R00798, EC 1.7.99.-). Catalysed by nitrate reductase / nitrite oxidoreductase, alpha subunit: DK67_2314; nitrate reductase / nitrite oxidoreductase, beta subunit: narH (DK67_2313); nitrate reductase gamma subunit: narI (DK67_2311).
(2) Nitrite <=> Nitric oxide. Nitric oxide + H2O + Ferricytochrome c <=> Nitrite + Ferrocytochrome c + H+ (R00783, EC 1.7.2.1). Catalysed by nitrite reductase (NO-forming): nirK (DK67_2279). Alternatively: Nitric oxide + H2O + Oxidized azurin <=> Nitrite + Reduced azurin + H+ (R00785, EC 1.7.2.1). Catalysed by nitrite reductase (NO-forming): nirK.
(3) Nitric oxide <=> Nitrous oxide. 2 Nitric oxide + 2 Ferrocytochrome c + 2 H+ <=> Nitrous oxide + 2 Ferricytochrome c + H2O (R00294, EC 1.7.2.5). Catalysed by nitric oxide reductase subunit C: norC (DK67_2267); nitric oxide reductase subunit B: norB (DK67_2268).
(4) Nitrous oxide <=> Nitrogen. Nitrogen + 2 Ferricytochrome c + H2O <=> Nitrous oxide + 2 Ferrocytochrome c + 2 H+ (R02804, EC 1.7.2.4). Catalysed by nitrous-oxide reductase: nosZ (DK67_2292).

Entner-Doudoroff pathway, glucose-6P => glyceraldehyde-3P + pyruvate (module M00008, complete in this genome):
(1) beta-D-Glucose 6-phosphate <=> D-Glucono-1,5-lactone 6-phosphate. Reaction R02736 (zwf), as in step 1 of module M00004.
(2) D-Glucono-1,5-lactone 6-phosphate <=> 6-Phospho-D-gluconate. Reaction R02035 (pgl), as in step 2 of module M00004.
(3) 6-Phospho-D-gluconate <=> 2-Dehydro-3-deoxy-6-phospho-D-gluconate. 6-Phospho-D-gluconate <=> 2-Dehydro-3-deoxy-6-phospho-D-gluconate + H2O (R02036, EC 4.2.1.12). Catalysed by phosphogluconate dehydratase: edd (DK67_2738).
(4) 2-Dehydro-3-deoxy-6-phospho-D-gluconate <=> D-Glyceraldehyde 3-phosphate + Pyruvate (R05605, EC 4.1.2.14). Catalysed by 2-dehydro-3-deoxyphosphogluconate aldolase / (4S)-4-hydroxy-2-oxoglutarate aldolase: eda (DK67_2116).

Assimilatory sulfate reduction, sulfate => H2S (module M00176, complete in this genome):
(1) Sulfate <=> Adenylyl sulfate. ATP + Sulfate <=> Diphosphate + Adenylyl sulfate (R00529, EC 2.7.7.4). Catalysed by bifunctional enzyme CysN/CysC: cysC (DK67_8); sulfate adenylyltransferase subunit 2: cysD (DK67_9).
(2) Adenylyl sulfate <=> 3'-Phosphoadenylyl sulfate. ATP + Adenylyl sulfate <=> ADP + 3'-Phosphoadenylyl sulfate (R00509, EC 2.7.1.25). Catalysed by bifunctional enzyme CysN/CysC: cysC.
(3) 3'-Phosphoadenylyl sulfate <=> Sulfite. Thioredoxin + 3'-Phosphoadenylyl sulfate <=> Thioredoxin disulfide + Sulfite + Adenosine 3',5'-bisphosphate (R02021, EC 1.8.4.8). Catalysed by phosphoadenosine phosphosulfate reductase: cysH (DK67_18).
(4) Sulfite <=> Hydrogen sulfide. Hydrogen sulfide + 3 NADP+ + 3 H2O <=> Sulfite + 3 NADPH + 3 H+ (R00858, EC 1.8.1.2). Catalysed by sulfite reductase (NADPH) flavoprotein alpha-component: DK67_2255; sulfite reductase (NADPH) hemoprotein beta-component: DK67_19.

CAM (Crassulacean acid metabolism), light (module M00169, complete in this genome):
(1) (S)-Malate <=> Pyruvate + CO2. (S)-Malate + NADP+ <=> Pyruvate + CO2 + NADPH + H+ (R00216, EC 1.1.1.40). Catalysed by malate dehydrogenase (oxaloacetate-decarboxylating)(NADP+): dme (DK67_1912), DK67_51, DK67_52.
(2) Pyruvate <=> Phosphoenolpyruvate. ATP + Pyruvate + Orthophosphate <=> AMP + Phosphoenolpyruvate + Diphosphate (R00206, EC 2.7.9.1). Catalysed by pyruvate, orthophosphate dikinase: ppdK (DK67_1427).

Reductive pentose phosphate cycle (Calvin cycle) (module M00165, partly present):
(1) CO2 + D-Ribulose 1,5-bisphosphate <=> 3-Phospho-D-glycerate. Reaction R00024. No gene is listed for this step.
(2) 3-Phospho-D-glycerate <=> 3-Phospho-D-glyceroyl phosphate. ATP + 3-Phospho-D-glycerate <=> ADP + 3-Phospho-D-glyceroyl phosphate (R01512, EC 2.7.2.3). Catalysed by phosphoglycerate kinase: DK67_606.
(3) 3-Phospho-D-glyceroyl phosphate <=> D-Glyceraldehyde 3-phosphate. D-Glyceraldehyde 3-phosphate + Orthophosphate + NAD+ <=> 3-Phospho-D-glyceroyl phosphate + NADH + H+ (R01061, EC 1.2.1.12). Catalysed by glyceraldehyde 3-phosphate dehydrogenase (phosphorylating): gap (DK67_607).
(4) D-Glyceraldehyde 3-phosphate <=> Glycerone phosphate (R01015, EC 5.3.1.1). Catalysed by triosephosphate isomerase (TIM): tpiA (DK67_1150).
(5) D-Glyceraldehyde 3-phosphate + Glycerone phosphate <=> D-Fructose 1,6-bisphosphate. D-Fructose 1,6-bisphosphate <=> Glycerone phosphate + D-Glyceraldehyde 3-phosphate (R01068, EC 4.1.2.13). Catalysed by fructose-bisphosphate aldolase, class II: fba (DK67_2825).
(6) D-Fructose 1,6-bisphosphate <=> D-Fructose 6-phosphate. D-Fructose 1,6-bisphosphate + H2O <=> D-Fructose 6-phosphate + Orthophosphate (R00762, EC 3.1.3.11). Catalysed by fructose-1,6-bisphosphatase I: DK67_2826; fructose-1,6-bisphosphatase II / sedoheptulose-1,7-bisphosphatase: glpX (DK67_1025).
(7) D-Fructose 6-phosphate + D-Glyceraldehyde 3-phosphate <=> D-Erythrose 4-phosphate + D-Xylulose 5-phosphate. Reaction R01067 (tkt), as in step 8 of module M00004.
(8) D-Erythrose 4-phosphate + Glycerone phosphate <=> Sedoheptulose 1,7-bisphosphate. Sedoheptulose 1,7-bisphosphate <=> Glycerone phosphate + D-Erythrose 4-phosphate (R01829, EC 4.1.2.13). Catalysed by fructose-bisphosphate aldolase, class II: fba.
(9) From the product of step 7: D-Erythrose 4-phosphate + D-Fructose 6-phosphate <=> Sedoheptulose 7-phosphate + D-Glyceraldehyde 3-phosphate. Reaction R08575 (fsa), as in step 7 of module M00004.
(10) From the product of step 8: Sedoheptulose 1,7-bisphosphate <=> Sedoheptulose 7-phosphate. Sedoheptulose 1,7-bisphosphate + H2O <=> Sedoheptulose 7-phosphate + Orthophosphate (R01845, EC 3.1.3.11, 3.1.3.37). Catalysed by fructose-1,6-bisphosphatase II / sedoheptulose-1,7-bisphosphatase: glpX.
(11) Sedoheptulose 7-phosphate + D-Glyceraldehyde 3-phosphate <=> D-Ribose 5-phosphate + D-Xylulose 5-phosphate. Reaction R01641 (tkt), as in step 6 of module M00004.
(12) D-Ribose 5-phosphate <=> D-Ribulose 5-phosphate. Reaction R01056 (rpiA), as in step 5 of module M00004.
(13) From the product of step 11: D-Xylulose 5-phosphate <=> D-Ribulose 5-phosphate. Reaction R01529 (rpe), as in step 4 of module M00004.
(14) D-Ribulose 5-phosphate <=> D-Ribulose 1,5-bisphosphate. Reaction R01523. No gene is listed for this step.

Reductive citrate cycle (Arnon-Buchanan cycle) (module M00173, partly present):
(1) Acetyl-CoA <=> Pyruvate. Reaction R01196 or R10866. No gene is listed for this step.
(2) Pyruvate <=> Phosphoenolpyruvate. Reaction R00206 (ppdK), as in step 2 of module M00169.
(3) Phosphoenolpyruvate <=> Oxaloacetate. Reaction R00345. No gene is listed for this step.
- Alternative to steps 2-3: Pyruvate <=> Oxaloacetate. ATP + Pyruvate + HCO3- <=> ADP + Orthophosphate + Oxaloacetate (R00344, EC 6.4.1.1). Catalysed by pyruvate carboxylase: pyc (DK67_564).
(4) Oxaloacetate <=> (S)-Malate. (S)-Malate + NAD+ <=> Oxaloacetate + NADH + H+ (R00342, EC 1.1.1.37). Catalysed by malate dehydrogenase: mdh (DK67_428).
(5) (S)-Malate <=> Fumarate. (S)-Malate <=> Fumarate + H2O (R01082, EC 4.2.1.2). Catalysed by fumarate hydratase, class I: DK67_1857; fumarate hydratase, class II: fumC (DK67_2214).
(6) Fumarate <=> Succinate. Quinone + Succinate <=> Hydroquinone + Fumarate (R02164, EC 1.3.5.1). Catalysed by succinate dehydrogenase flavoprotein subunit: sdhA (DK67_452); succinate dehydrogenase iron-sulfur subunit: DK67_453; succinate dehydrogenase cytochrome b subunit: sdhC (DK67_450); succinate dehydrogenase membrane anchor subunit: sdhD (DK67_451).
(7) Succinate <=> Succinyl-CoA. ATP + Succinate + CoA <=> ADP + Orthophosphate + Succinyl-CoA (R00405, EC 6.2.1.5). Catalysed by succinyl-CoA synthetase alpha subunit: sucD (DK67_430); succinyl-CoA synthetase beta subunit: sucC (DK67_429).
(8) Succinyl-CoA <=> 2-Oxoglutarate. Reaction R01197. No gene is listed for this step.
(9) 2-Oxoglutarate <=> Isocitrate. Isocitrate + NADP+ <=> 2-Oxoglutarate + CO2 + NADPH + H+ (R00267, EC 1.1.1.42). Catalysed by isocitrate dehydrogenase: DK67_1094.
(10) Isocitrate <=> cis-Aconitate. Isocitrate <=> cis-Aconitate + H2O (R01900, EC 4.2.1.3). Catalysed by aconitate hydratase: acnA (DK67_101).
(11) cis-Aconitate <=> Citrate. Citrate <=> cis-Aconitate + H2O (R01325, EC 4.2.1.3). Catalysed by aconitate hydratase: acnA.
(12) Citrate <=> (3S)-Citryl-CoA. Reaction R01322. No gene is listed for this step.
(13) (3S)-Citryl-CoA <=> Oxaloacetate + Acetyl-CoA. Reaction R00354. No gene is listed for this step.

Galacturonate degradation, bacteria, galacturonate => pyruvate + glyceraldehyde-3P (module M00631, partly present):
(1) D-Galacturonate <=> D-Tagaturonate (R01983, EC 5.3.1.12). Catalysed by glucuronate isomerase: uxaC (DK67_2770).
(2) D-Tagaturonate <=> D-Altronate. Reaction R02555. No gene is listed for this step.
(3) D-Altronate <=> 2-Dehydro-3-deoxy-D-gluconate. Reaction R01540. No gene is listed for this step.
(4) 2-Dehydro-3-deoxy-D-gluconate <=> 2-Dehydro-3-deoxy-6-phospho-D-gluconate. ATP + 2-Dehydro-3-deoxy-D-gluconate <=> ADP + 2-Dehydro-3-deoxy-6-phospho-D-gluconate (R01541, EC 2.7.1.45). Catalysed by 2-dehydro-3-deoxygluconokinase: DK67_1761.
(5) 2-Dehydro-3-deoxy-6-phospho-D-gluconate <=> Pyruvate + D-Glyceraldehyde 3-phosphate. Reaction R05605 (eda), as in step 4 of module M00008.

Further reactions:
- Acetyl-CoA <=> Malonyl-CoA. ATP + Acetyl-CoA + HCO3- <=> ADP + Orthophosphate + Malonyl-CoA (R00742, EC 6.4.1.2). Catalysed by acetyl-CoA carboxylase, biotin carboxylase subunit: accC (DK67_1807); acetyl-CoA carboxylase carboxyl transferase subunit alpha: accA (DK67_335); acetyl-CoA carboxylase carboxyl transferase subunit beta: accD (DK67_263); acetyl-CoA carboxylase biotin carboxyl carrier protein: accB (DK67_1808).
- 3-Hydroxypropionyl-CoA <=> Propenoyl-CoA. 3-Hydroxypropionyl-CoA <=> Propenoyl-CoA + H2O (R03045, EC 4.2.1.17). Catalysed by enoyl-CoA hydratase: DK67_189, DK67_2244, DK67_3031; 3-hydroxyacyl-CoA dehydrogenase / enoyl-CoA hydratase / 3-hydroxybutyryl-CoA epimerase: DK67_2752.
- Propanoyl-CoA <=> (S)-Methylmalonyl-CoA. ATP + Propanoyl-CoA + HCO3- <=> ADP + Orthophosphate + (S)-Methylmalonyl-CoA (R01859, EC 6.4.1.3). Catalysed by propionyl-CoA carboxylase alpha subunit: pccA (DK67_1103); propionyl-CoA carboxylase beta subunit: pccB (DK67_1104).
- (S)-Methylmalonyl-CoA <=> (R)-Methylmalonyl-CoA. (R)-Methylmalonyl-CoA <=> (S)-Methylmalonyl-CoA (R02765, EC 5.1.99.1). Catalysed by methylmalonyl-CoA/ethylmalonyl-CoA epimerase: mce (DK67_1727).
- (R)-Methylmalonyl-CoA <=> Succinyl-CoA (R00833, EC 5.4.99.2). Catalysed by methylmalonyl-CoA mutase: DK67_1102.
- 3-Methylfumaryl-CoA <=> (3S)-Citramalyl-CoA. 3-Methylfumaryl-CoA + H2O <=> (3S)-Citramalyl-CoA (R09282, EC 4.2.1.153). Catalysed by 3-methylfumaryl-CoA hydratase: DK67_2188.
- Crotonoyl-CoA <=> (S)-3-Hydroxybutanoyl-CoA. (S)-3-Hydroxybutanoyl-CoA <=> Crotonoyl-CoA + H2O (R03026, EC 4.2.1.17). Catalysed by enoyl-CoA hydratase: DK67_189, DK67_2244, DK67_3031; 3-hydroxyacyl-CoA dehydrogenase / enoyl-CoA hydratase / 3-hydroxybutyryl-CoA epimerase: DK67_2752.
- (S)-3-Hydroxybutanoyl-CoA <=> Acetoacetyl-CoA. (S)-3-Hydroxybutanoyl-CoA + NAD+ <=> Acetoacetyl-CoA + NADH + H+ (R01975, EC 1.1.1.35). Catalysed by 3-hydroxyacyl-CoA dehydrogenase / enoyl-CoA hydratase / 3-hydroxybutyryl-CoA epimerase: DK67_2752.
- Acetoacetyl-CoA <=> Acetyl-CoA. 2 Acetyl-CoA <=> CoA + Acetoacetyl-CoA (R00238, EC 2.3.1.9). Catalysed by acetyl-CoA C-acetyltransferase: DK67_2456, DK67_2753, phbA (DK67_572).
- Catechol <=> 2-Hydroxymuconate semialdehyde. Catechol + Oxygen <=> 2-Hydroxymuconate semialdehyde (R00816, EC 1.13.11.2). Catalysed by catechol 2,3-dioxygenase: DK67_1752.
- 4-Methylcatechol <=> 2-Hydroxy-5-methyl-cis,cis-muconic semialdehyde. 4-Methylcatechol + Oxygen <=> 2-Hydroxy-5-methyl-cis,cis-muconic semialdehyde (R05295, EC 1.13.11.2). Catalysed by catechol 2,3-dioxygenase: DK67_1752.
- (2S)-Ethylmalonyl-CoA <=> (2R)-Ethylmalonyl-CoA (R09979, EC 5.1.99.1). Catalysed by methylmalonyl-CoA/ethylmalonyl-CoA epimerase: mce.
- Oxaloacetate + Acetyl-CoA <=> Citrate. Citrate + CoA <=> Acetyl-CoA + H2O + Oxaloacetate (R00351, EC 2.3.3.1). Catalysed by citrate synthase: gltA (DK67_1141).
- Isocitrate <=> Oxalosuccinate. Isocitrate + NADP+ <=> Oxalosuccinate + NADPH + H+ (R01899, EC 1.1.1.42). Catalysed by isocitrate dehydrogenase: DK67_1094.
- Oxalosuccinate <=> 2-Oxoglutarate. Oxalosuccinate <=> 2-Oxoglutarate + CO2 (R00268, EC 1.1.1.42). Catalysed by isocitrate dehydrogenase: DK67_1094.
- 2-Oxoglutarate <=> L-Glutamate. L-Glutamate + NADP+ + H2O <=> 2-Oxoglutarate + Ammonia + NADPH + H+ (R00248, EC 1.4.1.13, 1.4.1.4). Catalysed by glutamate dehydrogenase (NADP+): gdhA (DK67_2013); glutamate synthase (NADPH) large chain: DK67_2086; glutamate synthase (NADPH) small chain: gltD (DK67_2087).
- 5-Oxopentanoate <=> Glutarate. 5-Oxopentanoate + NAD+ + H2O <=> Glutarate + NADH + H+ (R02401, EC 1.2.1.20). Catalysed by succinate-semialdehyde dehydrogenase / glutarate-semialdehyde dehydrogenase: DK67_2406, DK67_3020, DK67_685.
- (S)-2-Hydroxyglutarate <=> 2-Oxoglutarate. (S)-2-Hydroxyglutarate + Quinone <=> 2-Oxoglutarate + Hydroquinone (R12217, EC 1.1.5.13). Catalysed by (S)-2-hydroxyglutarate dehydrogenase: DK67_2955.
- Glutarate <=> Glutaryl-CoA. Glutarate + Succinyl-CoA <=> Glutaryl-CoA + Succinate (R13035, EC 2.8.3.-). Catalysed by glutaryl-CoA transferase: DK67_1202, DK67_2247.
- Glutaryl-CoA <=> Crotonoyl-CoA. Glutaryl-CoA + Electron-transferring flavoprotein <=> Crotonoyl-CoA + Reduced electron-transferring flavoprotein + CO2 (R02488, EC 1.3.8.6). Catalysed by glutaryl-CoA dehydrogenase: DK67_1201.
- D-Lysine <=> 6-Amino-2-oxohexanoate (R13034). Catalysed by D-lysine oxidase: DK67_2620.
- Delta1-Piperideine-2-carboxylate <=> L-Pipecolate. L-Pipecolate + NADP+ <=> Delta1-Piperideine-2-carboxylate + NADPH + H+ (R02203, EC 1.5.1.21). Catalysed by delta1-piperideine-2-carboxylate reductase: DK67_2261.
- L-Pipecolate <=> (S)-2,3,4,5-Tetrahydropyridine-2-carboxylate. (S)-2,3,4,5-Tetrahydropyridine-2-carboxylate <=> L-Pipecolate (R08414). Catalysed by L-pipecolate oxidase: DK67_2858.
- L-2-Aminoadipate 6-semialdehyde <=> L-2-Aminoadipate (R13037). Catalysed by L-aminoadipate-semialdehyde dehydrogenase: DK67_2862.
- Glycine <=> L-Serine. 5,10-Methylenetetrahydrofolate + Glycine + H2O <=> Tetrahydrofolate + L-Serine (R00945, EC 2.1.2.1). Catalysed by glycine hydroxymethyltransferase: DK67_1673.
- Hydroxypyruvate <=> D-Glycerate. D-Glycerate + NAD+ <=> Hydroxypyruvate + NADH + H+ (R01388, EC 1.1.1.26, 1.1.1.81). Catalysed by glyoxylate reductase: DK67_196; glyoxylate/hydroxypyruvate reductase: DK67_183.
- D-Glycerate <=> 2-Phospho-D-glycerate. D-Glycerate + ATP <=> 2-Phospho-D-glycerate + ADP (R08572, EC 2.7.1.165). Catalysed by glycerate 2-kinase: DK67_1295.
- 2-Phospho-D-glycerate <=> Phosphoenolpyruvate. 2-Phospho-D-glycerate <=> Phosphoenolpyruvate + H2O (R00658, EC 4.2.1.11). Catalysed by enolase 1/2/3: eno (DK67_1155).
- trans-Cinnamate <=> cis-3-(3-Carboxyethenyl)-3,5-cyclohexadiene-1,2-diol. trans-Cinnamate + Oxygen + NADH + H+ <=> cis-3-(3-Carboxyethenyl)-3,5-cyclohexadiene-1,2-diol + NAD+ (R06783, EC 1.14.12.19). Catalysed by 3-phenylpropionate/trans-cinnamate dioxygenase ferredoxin reductase component: thcD (DK67_2693).
- 5-Carboxy-2-pentenoyl-CoA <=> (3S)-3-Hydroxyadipyl-CoA. 5-Carboxy-2-pentenoyl-CoA + H2O <=> (3S)-3-Hydroxyadipyl-CoA (R06942, EC 4.2.1.17). Catalysed by enoyl-CoA hydratase: DK67_189, DK67_2244, DK67_3031; 3-hydroxyacyl-CoA dehydrogenase / enoyl-CoA hydratase / 3-hydroxybutyryl-CoA epimerase: DK67_2752.
- (3S)-3-Hydroxyadipyl-CoA <=> 3-Oxoadipyl-CoA. (3S)-3-Hydroxyadipyl-CoA + NAD+ <=> 3-Oxoadipyl-CoA + NADH + H+ (R06941, EC 1.1.1.157, 1.1.1.35). Catalysed by 3-hydroxybutyryl-CoA dehydrogenase: DK67_2245, DK67_3030, DK67_394; 3-hydroxyacyl-CoA dehydrogenase / enoyl-CoA hydratase / 3-hydroxybutyryl-CoA epimerase: DK67_2752.
- Acetate <=> Acetyl phosphate. ATP + Acetate <=> ADP + Acetyl phosphate (R00315, EC 2.7.2.1). Catalysed by acetate kinase: ackA (DK67_2392).
- Acetate <=> Acetyl-CoA. ATP + Acetate + CoA <=> AMP + Diphosphate + Acetyl-CoA (R00235, EC 6.2.1.1). Catalysed by acetyl-CoA synthetase: DK67_2458, acs (DK67_538).
- 10-Formyltetrahydrofolate <=> 5,10-Methenyltetrahydrofolate. 5,10-Methenyltetrahydrofolate + H2O <=> 10-Formyltetrahydrofolate + H+ (R01655, EC 3.5.4.9). Catalysed by methylenetetrahydrofolate dehydrogenase (NADP+) / methenyltetrahydrofolate cyclohydrolase: DK67_2739.
- 5,10-Methenyltetrahydrofolate <=> 5,10-Methylenetetrahydrofolate. 5,10-Methylenetetrahydrofolate + NADP+ <=> 5,10-Methenyltetrahydrofolate + NADPH (R01220, EC 1.5.1.5). Catalysed by methylenetetrahydrofolate dehydrogenase (NADP+) / methenyltetrahydrofolate cyclohydrolase: DK67_2739.
- 5,10-Methylenetetrahydrofolate <=> 5-Methyltetrahydrofolate. 5-Methyltetrahydrofolate + NAD+ <=> 5,10-Methylenetetrahydrofolate + NADH + H+ (R07168, EC 1.5.1.54). Catalysed by methylenetetrahydrofolate reductase (NADH): metF (DK67_858).
- (2R)-3-Sulfolactate <=> 3-Sulfopyruvate. (2R)-3-Sulfolactate + NAD+ <=> 3-Sulfopyruvate + NADH + H+ (R07136, EC 1.1.1.37). Catalysed by malate dehydrogenase: mdh.
- L-Aspartate <=> 4-Phospho-L-aspartate. ATP + L-Aspartate <=> ADP + 4-Phospho-L-aspartate (R00480, EC 2.7.2.4). Catalysed by aspartate kinase: DK67_480.
- 4-Phospho-L-aspartate <=> L-Aspartate 4-semialdehyde. L-Aspartate 4-semialdehyde + Orthophosphate + NADP+ <=> 4-Phospho-L-aspartate + NADPH + H+ (R02291, EC 1.2.1.11). Catalysed by aspartate-semialdehyde dehydrogenase: asd (DK67_2840).
- 2-Hydroxy-5-carboxymethylmuconate semialdehyde <=> 5-Carboxymethyl-2-hydroxymuconate. 2-Hydroxy-5-carboxymethylmuconate semialdehyde + NAD+ + H2O <=> 5-Carboxymethyl-2-hydroxymuconate + NADH + H+ (R04418, EC 1.2.1.60). Catalysed by 5-carboxymethyl-2-hydroxymuconic-semialdehyde dehydrogenase: hpaE (DK67_3109).
- 5-Carboxymethyl-2-hydroxymuconate <=> 5-Carboxy-2-oxohept-3-enedioate (R04379, EC 5.3.3.10). Catalysed by 5-carboxymethyl-2-hydroxymuconate isomerase: DK67_3110.
- 3-Oxopropanoate <=> Acetyl-CoA. 3-Oxopropanoate + CoA + NAD+ <=> Acetyl-CoA + CO2 + NADH + H+ (R00705, EC 1.2.1.18, 1.2.1.27). Catalysed by malonate-semialdehyde dehydrogenase (acetylating) / methylmalonate-semialdehyde dehydrogenase: mmsA (DK67_519).
- 3-Oxopropanoate <=> Acetyl-CoA. 3-Oxopropanoate + CoA + NADP+ <=> Acetyl-CoA + CO2 + NADPH + H+ (R00706, EC 1.2.1.18). Catalysed by malonate-semialdehyde dehydrogenase (acetylating) / methylmalonate-semialdehyde dehydrogenase: mmsA.
- Oxaloacetate <=> Phosphoenolpyruvate. ATP + Oxaloacetate <=> ADP + Phosphoenolpyruvate + CO2 (R00341, EC 4.1.1.49). Catalysed by phosphoenolpyruvate carboxykinase (ATP): pckA (DK67_277).
- 3-(Methylthio)propanoyl-CoA <=> 3-(Methylthio)acryloyl-CoA. 3-(Methylthio)propanoyl-CoA + Acceptor <=> 3-(Methylthio)acryloyl-CoA + Reduced acceptor (R11130, EC 1.3.99.41). Catalysed by 3-(methylsulfanyl)propanoyl-CoA dehydrogenase: DK67_1344, DK67_2754.
- Nitrate <=> Nitrite. Nitrate + Hydroquinone <=> Nitrite + Quinone + H2O (R09497, EC 1.7.5.1). Catalysed by nitrate reductase / nitrite oxidoreductase, alpha subunit: DK67_2314; nitrate reductase / nitrite oxidoreductase, beta subunit: narH; nitrate reductase gamma subunit: narI.
- Thiosulfate <=> Tetrathionate. 2 Thiosulfate + 2 Ferricytochrome c <=> Tetrathionate + 2 Ferrocytochrome c (R00029, EC 1.8.2.2). Catalysed by thiosulfate dehydrogenase: DK67_2359.
- (Z)-But-2-ene-1,2,3-tricarboxylate <=> (2S,3R)-3-Hydroxybutane-1,2,3-tricarboxylate. (2S,3R)-3-Hydroxybutane-1,2,3-tricarboxylate <=> (Z)-But-2-ene-1,2,3-tricarboxylate + H2O (R04425, EC 4.2.1.99). Catalysed by aconitate hydratase A / 2-methylisocitrate dehydratase: acnA.
- Acetaldehyde <=> Acetate. Acetaldehyde + NAD+ + H2O <=> Acetate + NADH + H+ (R00710, EC 1.2.1.3). Catalysed by aldehyde dehydrogenase (NAD+): aldA (DK67_2642), DK67_2965.
- Acetaldehyde <=> Acetate. Acetaldehyde + NADP+ + H2O <=> Acetate + NADPH + H+ (R00711, EC 1.2.1.-). Catalysed by aldehyde dehydrogenase: acoD (DK67_2036).
- Glycolate <=> Glyoxylate. Glycolate + NADP+ <=> Glyoxylate + NADPH + H+ (R00465, EC 1.1.1.79). Catalysed by glyoxylate/hydroxypyruvate reductase: DK67_183.
- Glycolate <=> Glyoxylate. Glycolate + Oxygen <=> Glyoxylate + Hydrogen peroxide (R00475, EC 1.1.3.15). Catalysed by glycolate dehydrogenase FAD-linked subunit: DK67_2201; glycolate dehydrogenase FAD-binding subunit: DK67_2202; glycolate dehydrogenase iron-sulfur subunit: DK67_2203.
- Glycolate <=> Glyoxylate. Glycolate + Acceptor <=> Glyoxylate + Reduced acceptor (R00476, EC 1.1.99.14). Catalysed by glycolate dehydrogenase FAD-linked subunit: DK67_2201; glycolate dehydrogenase FAD-binding subunit: DK67_2202; glycolate dehydrogenase iron-sulfur subunit: DK67_2203.
- Glycolate <=> Glyoxylate. Glycolate + NAD+ <=> Glyoxylate + NADH + H+ (R00717, EC 1.1.1.26). Catalysed by glyoxylate reductase: DK67_196.
- Succinate <=> Succinyl-CoA. Succinyl-CoA + Acetate <=> Acetyl-CoA + Succinate (R10343, EC 2.8.3.18). Catalysed by succinyl-CoA:acetate CoA-transferase: DK67_1953.
- (S)-Malate <=> Glyoxylate. (S)-Malate + CoA <=> Acetyl-CoA + H2O + Glyoxylate (R00472, EC 2.3.3.9). Catalysed by malate synthase: glcB (DK67_679).
- Pyruvate <=> Phosphoenolpyruvate. ATP + Pyruvate <=> ADP + Phosphoenolpyruvate (R00200, EC 2.7.1.40). Catalysed by pyruvate kinase: pyk (DK67_589).
